One subsystem of AGORA2 Salmonella enterica subsp enterica serovar Agona str 04 O 05, a genome-scale metabolic model of Salmonella enterica subsp enterica serovar Agona str 04 O 05, version 2.01: 8 reactions and 20 genes.

reaction | equation | compartment | EC | gene rule | PMID
N-acetylglutamate synthase | Acetyl-CoA + L-glutamate -> N-acetyl-L-glutamate(2-) + CoA + H+ | cytosol | 2.3.1.1 | 1265657.3.189_1.peg | -
Acetylornithine deacetylase, reversible | N(2)-acetyl-L-ornithine + H2O <-> Acetate + Ornithine | cytosol | 3.5.1.14, 3.5.1.16 | 1265657.3.1241.peg or 1265657.3.2445_10.peg or 1265657.3.825.peg | -
Glycine Amidinotransferase, Cytosolic | L-arginine + Glycine <-> guanidinoacetic acid + Ornithine | cytosol | 2.1.4.1 | SA04_RS20705 or SA04_RS22885 or SA04_RS14140 or WP_000130175.1 | -
ornithine carbamoyltransferase | Carbamoyl phosphate + Ornithine <-> L-citrulline + H+ + phosphate | cytosol | 2.1.3.3 | 1265657.3.3354_21.peg or 1265657.3.3360_21.peg | -
Ornithine Decarboxylase | H+ + Ornithine -> CO2 + Putrescine | cytosol | 4.1.1.17 | (WP_000839737.1 or SA04_RS08530 or WP_001292402.1 or SA04_RS15190) or (SA04_RS19760 or WP_000132306.1 or WP_000056587.1 or SA04_RS08045) | -
Spermidine Synthase | S-Adenosylmethioninamine + Putrescine -> 5-Methylthioadenosine + H+ + Spermidine | cytosol | 2.5.1.16 | SA04_RS25900 | -
N-acetyl-g-glutamyl-phosphate reductase | 2-acetamido-5-oxopentanoate + NADP+ + phosphate <-> N-acetyl-L-gamma-glutamyl phosphate(3-) + H+ + NADPH | cytosol | 1.2.1.38 | 1265657.3.3046.peg | -
L-Glutamate 5-Semialdehyde Dehydratase (Spontaneous) | L-Glutamate 5-semialdehyde -> 1-Pyrroline-5-carboxylate + H2O + H+ | cytosol | - | - | -

Subsystem: Urea cycle